Starch and sucrose metabolism in Bifidobacterium longum longum CCUG 52486
Subsystem of AGORA 1.03 Bifidobacterium longum longum CCUG 52486, a genome-scale metabolic model of Bifidobacterium longum longum CCUG 52486. It holds 18 reactions and 10 genes.

reaction | equation | compartment | EC | gene rule | PMID
1,4-beta-D-Glucan glucohydrolase | cellobiose + H2O → 2 D-glucose | cytosol | 3.2.1.21, 3.2.1.74 | 537937.5.peg.1317 or 537937.5.peg.655 | -
beta-glucosidase (methyl-alpha-D-glucoside) | H2O + alpha-Methyl-D-glucoside ⇌ D-glucose + methanol | cytosol | - | 537937.5.peg.1317 or 537937.5.peg.655 | -
beta-glucosidase | H2O + beta-Methylglucoside ⇌ D-glucose + methanol | cytosol | - | 537937.5.peg.1317 or 537937.5.peg.655 | -
1,4-beta-D-Glucan glucohydrolase, reversible | cellobiose + H2O ⇌ 2 beta D-glucose | cytosol | - | (537937.5.peg.1312 and 537937.5.peg.1317) or 537937.5.peg.655 | -
Maltodextrin glucosidase (dextrin) | Dextrin + 5 H2O → 6 D-glucose | cytosol | - | 537937.5.peg.640 | -
beta-fructofuranosidase | H2O + Sucrose 6-phosphate → D-Fructose + D-Glucose 6-phosphate | cytosol | 3.2.1.26 | 537937.5.peg.2059 | -
Glycogen phosphorylase | Glycogen + H+ + phosphate ⇌ D-Glucose 1-phosphate + glycogen(n-1) | cytosol | - | 537937.5.peg.588 | -
Isomaltose 6-alpha-D-glucanohydrolase | H2O + Isomaltose, Brachiose → 2 D-glucose | cytosol | - | 537937.5.peg.640 | -
Amylomaltase (maltotriose) | Maltose + maltotriose → D-glucose + Maltotetraose | cytosol | 2.4.1.25 | 537937.5.peg.1798 or 537937.5.peg.516 | -
Amylomaltase (maltotetraose) | Maltose + Maltotetraose → D-glucose + maltopentaose | cytosol | 2.4.1.25 | 537937.5.peg.1798 or 537937.5.peg.516 | -
Amylomaltase (maltopentaose) | Maltose + maltopentaose → D-glucose + Maltohexaose | cytosol | 2.4.1.25 | 537937.5.peg.1798 or 537937.5.peg.516 | -
Amylomaltase (maltohexaose) | Maltose + Maltohexaose → D-glucose + maltoheptaose | cytosol | 2.4.1.25 | 537937.5.peg.1798 or 537937.5.peg.516 | -
Maltodextrin glucosidase (maltoheptaose) | H2O + maltoheptaose → D-glucose + Maltohexaose | cytosol | 3.2.1.20 | 537937.5.peg.640 | -
Maltodextrin glucosidase (maltohexaose) | H2O + Maltohexaose → D-glucose + maltopentaose | cytosol | 3.2.1.20 | 537937.5.peg.640 | -
Maltodextrin glucosidase (maltopentaose) | H2O + maltopentaose → D-glucose + Maltotetraose | cytosol | 3.2.1.20, 3.2.1.74 | 537937.5.peg.640 | -
Maltodextrin glucosidase (maltotetraose) | H2O + Maltotetraose → D-glucose + maltotriose | cytosol | - | 537937.5.peg.640 | -
Maltodextrin Glucosidase (Maltotriose) | H2O + maltotriose → D-glucose + Maltose | cytosol | 3.2.1.20 | 537937.5.peg.640 | -
Alpha-Glucosidase | H2O + Maltose → 2 D-glucose | cytosol | 3.2.1.20 | 537937.5.peg.511 or 537937.5.peg.518 or 537937.5.peg.640 | -

Genes: 537937.5.peg.1798, 537937.5.peg.516, 537937.5.peg.1317, 537937.5.peg.655, 537937.5.peg.1312, 537937.5.peg.640, 537937.5.peg.2059, 537937.5.peg.588, 537937.5.peg.511, 537937.5.peg.518